Cardiolipin Biosynthesis CL(i-15:0/20:0/23:0/a-25:0) (PW248129)

Organism: Homo sapiens
Category: Metabolic

Description
Cardiolipin (CL) is an important component of the inner mitochondrial membrane where it constitutes about 20% of the total lipid composition. It is essential for the optimal function of numerous enzymes that are involved in mitochondrial energy metabolism (Wikipedia). Cardiolipin biosynthesis occurs mainly in the mitochondria, but there also exists an alternative synthesis route for CDP-diacylglycerol that takes place in the endoplasmic reticulum. This second route may supplement this pathway. All membrane-localized enzymes are coloured dark green in the image. First, dihydroxyacetone phosphate (or glycerone phosphate) from glycolysis is used by the cytosolic enzyme glycerol-3-phosphate dehydrogenase [NAD(+)] to synthesize sn-glycerol 3-phosphate. Second, the mitochondrial outer membrane enzyme glycerol-3-phosphate acyltransferase esterifies an acyl-group to the sn-1 position of sn-glycerol 3-phosphate to form 1-acyl-sn-glycerol 3-phosphate (lysophosphatidic acid or LPA). Third, the enzyme 1-acyl-sn-glycerol-3-phosphate acyltransferase converts LPA into phosphatidic acid (PA or 1,2-diacyl-sn-glycerol 3-phosphate) by esterifying an acyl-group to the sn-2 position of the glycerol backbone. PA is then transferred to the inner mitochondrial membrane to continue cardiolipin synthesis. Fourth, magnesium-dependent phosphatidate cytidylyltransferase catalyzes the conversion of PA into CDP-diacylglycerol. Fifth, CDP-diacylglycerol--glycerol-3-phosphate 3-phosphatidyltransferase synthesizes phosphatidylglycerophosphate (PGP). Sixth, phosphatidylglycerophosphatase and protein-tyrosine phosphatase dephosphorylates PGP to form phosphatidylglycerol (PG). Last, cardiolipin synthase catalyzes the synthesis of cardiolipin by transferring a phosphatidyl group from a second CDP-diacylglycerol to PG. It requires a divalent metal cation cofactor.

Proteins
Glycerol-3-phosphate dehydrogenase [NAD(+)], cytoplasmic (GPD1, P21695); 1-Acyl-sn-glycerol-3-phosphate acyltransferase epsilon (AGPAT5, Q9NUQ2); Phosphatidate cytidylyltransferase 2 (CDS2, O95674); CDP-diacylglycerol--glycerol-3-phosphate 3-phosphatidyltransferase, mitochondrial (PGS1, Q32NB8); Phosphatidylglycerophosphatase and protein-tyrosine phosphatase 1 (PTPMT1, Q8WUK0); Cardiolipin synthase (CRLS1, Q9UJA2); Glycerol-3-phosphate acyltransferase

Genes in the diagram
GPAM

Metabolites
Coenzyme A; Cytidine monophosphate; Cytidine triphosphate; Dihydroxyacetone phosphate; Eicosanoyl-CoA; Glycerol 3-phosphate; Hydrogen Ion; Isopentadecanoyl-CoA; LysoPA(i-15:0/0:0); NAD; NADH; PA(i-15:0/20:0); PG(16:0/16:0); Phosphate; Pyrophosphate; Water

Reactions among these elements
1. Dihydroxyacetone phosphate + NADH => Glycerol 3-phosphate + NAD; catalyst: Glycerol-3-phosphate dehydrogenase [NAD(+)], cytoplasmic (GPD1)
2. Isopentadecanoyl-CoA + Glycerol 3-phosphate => Coenzyme A + LysoPA(i-15:0/0:0); catalyst: Glycerol-3-phosphate acyltransferase

References
PMID 16678169, PMID 21173190, PMID 22409430, PMID 16460752